Path2Models BMID000000140457: Glyoxylate and dicarboxylate metabolism
Organism: Clavibacter michiganensis subsp. sepedonicus (strain ATCC 33113 / JCM 9667)
17 reactions and 15 genes.
The model assigns no subsystems; reactions are grouped by the KEGG pathway of their KEGG reaction, so a group may be only a fragment of its pathway. Arrows are two-way because the pipeline did not curate directions.

1. isocitrate hydro-lyase (cis-aconitate-forming), EC 4.2.1.3
   H2O + cis-aconitate(3-) ⇌ isocitrate(3-)  (intracellular)
   Genes: acnA [CMS_1643]

2. citrate hydro-lyase (cis-aconitate-forming), EC 4.2.1.3, 4.2.1.4
   H2O + cis-aconitate(3-) ⇌ citrate  (intracellular)
   Genes: acnA [CMS_1643]

3. acetyl-CoA:oxaloacetate C-acetyltransferase (thioester-hydrolysing), EC 2.3.3.1, 2.3.3.3, 4.1.3.7
   H2O + acetyl-CoA(4-) + oxaloacetate ⇌ H(+) + CoA + citrate  (intracellular)
   Genes: CMS_RS10910 [CMS_2203]

4. L-Glutamate:ammonia ligase (ADP-forming), EC 6.3.1.2
   H(+) + L-glutamine zwitterion + ADP + phosphate ⇌ NH4(+) + ATP + L-glutamate  (intracellular)
   Genes: CMS_RS08045 [CMS_1617] or glnA [CMS_1619]

5. glycine synthase, EC 1.4.4.2, 1.8.1.4, 2.1.2.10
   glycine + (6S)-5,6,7,8-tetrahydrofolate + NAD(+) ⇌ NADH(2-) + CO(2) + NH4(+) + (6R)-5,10-methylenetetrahydrofolate  (intracellular)
   Genes: gcvH [CMS_2223] or gcvT [CMS_2224]

6. 5,10-Methylenetetrahydrofolate:glycine hydroxymethyltransferase, EC 2.1.2.1
   (6R)-5,10-methylenetetrahydrofolate + H2O + glycine ⇌ L-serine + (6S)-5,6,7,8-tetrahydrofolate  (intracellular)
   Genes: glyA [CMS_0586] or gcvT [CMS_2224]

7. L-Serine:glyoxylate aminotransferase, EC 2.6.1.45
   L-serine + glyoxylate ⇌ glycine + 3-hydroxypyruvate  (intracellular)
   Genes: glyA [CMS_0586]

8. 10-Formyltetrahydrofolate amidohydrolase, EC 3.5.1.10
   H2O + 10-formyltetrahydrofolate(2-) ⇌ H(+) + formate + (6S)-5,6,7,8-tetrahydrofolate  (intracellular)
   Genes: purU [CMS_0596]

9. Glycolate:NAD+ oxidoreductase, EC 1.1.1.26, 1.1.1.29, 1.1.1.79
   H(+) + NADH(2-) + glyoxylate ⇌ glycolate + NAD(+)  (intracellular)
   Genes: CMS_RS05740 [CMS_1162]

10. Glycolate:oxygen 2-oxidoreductase, EC 1.1.3.-, 1.1.3.15
   hydrogen peroxide + glyoxylate ⇌ glycolate + dioxygen  (intracellular)
   Genes: CMS_RS05740 [CMS_1162]

11. 2-Phosphoglycolate phosphohydrolase, EC 3.1.3.18
   H2O + 2-phosphonatoglycolate(3-) ⇌ glycolate + phosphate  (intracellular)
   Genes: CMS_RS10820 [CMS_2184]

12. glycolate:NADP+ oxidoreductase, EC 1.1.1.26, 1.1.1.79
   H(+) + NADPH + glyoxylate ⇌ glycolate + NADP(+)  (intracellular)
   Genes: CMS_RS05740 [CMS_1162]

13. glycolate:acceptor 2-oxidoreductase, EC 1.1.99.14
   AH2 + glyoxylate ⇌ glycolate + an oxidized electron acceptor  (intracellular)
   Genes: CMS_RS05740 [CMS_1162]

14. hydrogen-peroxide:hydrogen-peroxide oxidoreductase, EC 1.11.1.21, 1.11.1.6
   2 H2O + dioxygen ⇌ 2 hydrogen peroxide  (intracellular)
   Genes: CMS_RS11065 [CMS_2235]

15. D-Ribulose 1,5-bisphosphate oxygenase, EC 4.1.1.-, 4.1.1.39
   2 H(+) + 3-phospho-D-glycerate + 2-phosphonatoglycolate(3-) ⇌ D-ribulose 1,5-bisphosphate(4-) + dioxygen  (intracellular)
   Genes: CMS_RS08840 [CMS_1783] or CMS_RS15045 [CMS_3057]

16. ATP:(R)-glycerate 3-phosphotransferase, EC 2.7.1.31
   H(+) + 3-phospho-D-glycerate + ADP ⇌ D-glycerate + ATP  (intracellular)
   Genes: CMS_RS15210 [CMS_3090]

17. Propanoyl-CoA:carbon-dioxide ligase (ADP-forming), EC 6.4.1.3
   H(+) + (S)-methylmalonyl-CoA(5-) + ADP + phosphate ⇌ ATP + bicarbonate + propionyl-CoA(4-)  (intracellular)
   Genes: CMS_RS03090 [CMS_0618]